AGORA2 Helicobacter pylori GAM254Ai: Urea cycle
Organism: Helicobacter pylori GAM254Ai
5 reactions and 8 genes.
Reactions are grouped by the subsystem they have in other AGORA2 strains.

1. Arginase (ARGN), EC 3.5.3.1
   L-arginine + H2O → Ornithine + Urea  (cytoplasm)
   Genes: WP_001951263.1 or HMPREF1415_RS06775

2. Glycine Amidinotransferase, Cytosolic (GLYAMDTRc), EC 2.1.4.1
   L-arginine + Glycine ⇌ guanidinoacetic acid + Ornithine  (cytoplasm)
   Genes: WP_025453692.1 or HMPREF1415_RS07825

3. Ornithine Decarboxylase (ORNDC), EC 4.1.1.17
   H+ + Ornithine → CO2 + Putrescine  (cytoplasm)
   Genes: WP_001951114.1 or HMPREF1415_RS05820

4. Spermidine Synthase (SPMS), EC 2.5.1.16
   S-Adenosylmethioninamine + Putrescine → 5-Methylthioadenosine + H+ + Spermidine  (cytoplasm)
   Genes: WP_025453717.1 or HMPREF1415_RS09055

5. L-Glutamate 5-Semialdehyde Dehydratase (Spontaneous) (G5SADs)
   L-Glutamate 5-semialdehyde → 1-Pyrroline-5-carboxylate + H2O + H+  (cytoplasm)